One subsystem of 48467.0 (lanl/friendlyNets), a genome-scale metabolic model of Prosthecobacter debontii: 4 reactions and 3 genes.
The model file names no subsystems; reactions are grouped by the subsystem or pathway that their identifiers have in BiGG, VMH, KEGG or MetaCyc, so a group may be only a fragment of its pathway.

- 1-4-Dihydroxy-2-naphthoate + Farnesylfarnesylgeraniol → 2-Demethylmenaquinol 8 + CO2 + PPi in the cytosol. 1,4-dihydroxy-2-naphthoate octaprenyltransferase (EC 2.5.1.74), encoded by SKA89250.1.
- S-Adenosyl-L-methionine + 2-Demethylmenaquinol 8 ⇌ S-Adenosyl-homocysteine + H+ + Menaquinol 8 in the cytosol. S-adenosylmethione:2-demthylmenaquinole methyltransferase (menaquinone 8) (EC 2.1.1.163), encoded by SKA77086.1.
- H2O + GTP → Formate + H+ + 7,8-Dihydroneopterin 3'-triphosphate in the cytosol. GTP 7,8-8,9-dihydrolase (EC 3.5.4.16), encoded by SKA85833.1.
- S-Adenosyl-L-methionine + 2-Octaprenyl-3-methyl-5-hydroxy-6-methoxy-1,4-benzoquinone → S-Adenosyl-homocysteine + H+ + Ubiquinol-8 in the cytosol. 5-demethylubiquinone-8 methyltransferase (EC 2.1.1.64), no gene assigned.

Subsystem: superpathway of chorismate metabolism